Transport, peroxisome in Yarrowia lipolytica CLIB122
Subsystem of Model Exported from COBRA Toolbox (Ampholyt/ppa-yli-comparison), a genome-scale metabolic model of Yarrowia lipolytica CLIB122. It holds 45 reactions and 4 genes.

1. octadecanoate (n-C18:0) transport
   stearate (m1096) <=> stearate (m858)  (cytoplasm)

2. 4-hydroxy-2-oxoglutarate transport
   4-hydroxy-2-oxoglutarate (m760) <=> 4-hydroxy-2-oxoglutarate (m763)  (cytoplasm)

3. acetylcarnitine transport
   O-acetylcarnitine (m372) => O-acetylcarnitine (m370)  (cytoplasm)

4. AKG transporter, peroxisome
   2-oxoglutarate (m51) <=> 2-oxoglutarate (m330)  (cytoplasm)

5. aspartate-glutamate transporter
   L-aspartate (m267) + L-glutamate (m332) <=> L-glutamate (m50) + L-aspartate (m331)  (cytoplasm)

6. carnitine transport
   (R)-carnitine (m369) => (R)-carnitine (m371)  (cytoplasm)

7. carnitine-acetylcarnitine carrier
   (R)-carnitine (m369) + O-acetylcarnitine (m372) => O-acetylcarnitine (m370) + (R)-carnitine (m371)  (cytoplasm)

8. CO2 transport
   CO2 (m82) <=> CO2 (m741)  (cytoplasm)

9. coenzyme A transport
   CoA (m182) <=> CoA (m69)  (cytoplasm)

10. diphosphate transport
   diphosphate (m203) <=> diphosphate (m518)  (cytoplasm)

11. decanoate (n-C10:0) transport, cytoplasm-peroxisome
   decanoate (m1220) <=> decanoate (m516)  (cytoplasm)
   Genes: YALI0C04092g

12. laurate (n-C12:0) transport, cytoplasm-peroxisome
   laurate (m1221) <=> laurate (m519)  (cytoplasm)
   Genes: YALI0C04092g

13. myristate (n-C14:0) transport, cytoplasm-peroxisome
   myristate (m1222) <=> myristate (m522)  (cytoplasm)
   Genes: YALI0C04092g

14. palmitate (n-C16:0) transport, cytoplasm-peroxisome
   palmitate (m1223) <=> palmitate (m520)  (cytoplasm)
   Genes: YALI0C04092g

15. palmitoleate (n-C16:1) transport, cytoplasm-peroxisome
   palmitoleate (m1224) <=> palmitoleate (m1225)  (cytoplasm)
   Genes: YALI0C04092g

16. octanoate (n-C8:0) transport, cytoplasm-peroxisome
   octanoate (m1226) <=> octanoate (m521)  (cytoplasm)
   Genes: YALI0C04092g

17. glyoxylate transport
   glyoxylate (m271) <=> glyoxylate (m800)  (cytoplasm)

18. L-erythro-4-hydroxyglutamate transport
   erythro-4-hydroxy-L-glutamic acid (m759) <=> erythro-4-hydroxy-L-glutamic acid (m762)  (cytoplasm)

19. NMN transport
   NMN (m831) <=> NMN (m816)  (cytoplasm)

20. O2 transport
   oxygen (m109) <=> oxygen (m221)  (cytoplasm)

21. oxidized thioredoxin transport
   TRX1-disulphide (m633) <=> TRX1-disulphide (m637)  (cytoplasm)

22. reduced thioredoxin transport
   TRX1 (m632) <=> TRX1 (m636)  (cytoplasm)

23. tyrosine transport
   L-tyrosine (m992) <=> L-tyrosine (m994)  (cytoplasm)

24. water diffusion
   H2O (m32) <=> H2O (m375)  (cytoplasm)

25. fatty acyl-CoA transport via ABC system (C12:0)
   H2O + ATP + lauroyl-CoA => H+_p+1 + phosphate + ADP + lauroyl-CoA  (cytoplasm)
   Genes: YALI0D04246g and YALI0A06655g

26. H+ diffusion
   H+_p+1 (m10) <=> H+_p+1 (m118)  (cytoplasm)

27. ADP/ATP transporter
   H+_p+1 (m118) + ATP (m141) + ADP (m1028) => H+_p+1 (m10) + ADP (m143) + ATP (m515)  (cytoplasm)
   Genes: YALI0E03058g

28. AMP/ATP transporter
   H+_p+1 (m118) + ATP (m141) + AMP (m517) => H+_p+1 (m10) + AMP (m86) + ATP (m515)  (cytoplasm)
   Genes: YALI0E03058g

29. fatty acyl-CoA transport via ABC system (C14:0)
   H2O + ATP + myristoyl-CoA => H+_p+1 + phosphate + ADP + myristoyl-CoA  (cytoplasm)
   Genes: YALI0D04246g and YALI0A06655g

30. fatty acyl-CoA transport via ABC system (C16:0)
   H2O + ATP + palmitoyl-CoA => H+_p+1 + phosphate + ADP + palmitoyl-CoA  (cytoplasm)
   Genes: YALI0D04246g and YALI0A06655g

31. fatty acyl-CoA transport via ABC system (C16:1)
   H2O + ATP + palmitoleoyl-CoA => H+_p+1 + phosphate + ADP + palmitoleoyl-CoA  (cytoplasm)
   Genes: YALI0D04246g and YALI0A06655g

32. fatty acyl-CoA transport via ABC system (C18:0)
   H2O + ATP + stearoyl-CoA => H+_p+1 + phosphate + ADP + stearoyl-CoA  (cytoplasm)
   Genes: YALI0D04246g and YALI0A06655g

33. fatty acyl-CoA transport via ABC system (C18:1)
   H2O + ATP + oleoyl-CoA => H+_p+1 + phosphate + ADP + oleoyl-CoA  (cytoplasm)
   Genes: YALI0D04246g and YALI0A06655g

34. fatty acyl-CoA transport via ABC system (C20:0)
   H2O + ATP + icosanoyl-CoA => H+_p+1 + phosphate + ADP + icosanoyl-CoA  (cytoplasm)
   Genes: YALI0D04246g and YALI0A06655g

35. fatty acyl-CoA transport via ABC system (C22:0)
   H2O + ATP + docosanoyl-CoA => H+_p+1 + phosphate + ADP + docosanoyl-CoA  (cytoplasm)
   Genes: YALI0D04246g and YALI0A06655g

36. fatty acyl-CoA transport via ABC system (C24:0)
   H2O + ATP + tetracosanoyl-CoA => H+_p+1 + phosphate + ADP + tetracosanoyl-CoA  (cytoplasm)
   Genes: YALI0D04246g and YALI0A06655g

37. fatty acyl-CoA transport via ABC system (C26:0)
   H2O + ATP + hexacosanoyl-CoA => H+_p+1 + phosphate + ADP + hexacosanoyl-CoA  (cytoplasm)
   Genes: YALI0D04246g and YALI0A06655g

38. butyrate (n-C4:0) transport, cytoplasm-peroxisome
   butyrate (m1465) <=> butyrate (m1522)  (cytoplasm)
   Genes: YALI0C04092g

39. hexanoate (n-C6:0) transport, cytoplasm-peroxisome
   hexanoate (m1466) <=> hexanoate (m1523)  (cytoplasm)
   Genes: YALI0C04092g

40. octadecenoate (n-C18:1) transport, cytoplasm-peroxisome
   oleate (m1467) <=> oleate (m1492)  (cytoplasm)
   Genes: YALI0C04092g

41. fatty acyl-CoA transport via ABC system (C18:2)
   H2O + ATP + linoleoyl-CoA => H+_p+1 + phosphate + ADP + linoleoyl-CoA  (cytoplasm)
   Genes: YALI0D04246g and YALI0A06655g

42. octadecenoate (n-C18:1) transport, cytoplasm-peroxisome
   linoleate (m1801) <=> linoleate (m1796)  (cytoplasm)
   Genes: YALI0C04092g

43. citrate/isocitrate antiport
   citrate (m435) + isocitrate (m739) <=> citrate (m434) + isocitrate (m738)  (cytoplasm)

44. citrate/malate antiport
   citrate (m434) + (S)-malate (m539) <=> citrate (m435) + (S)-malate (m799)  (cytoplasm)

45. malate/oxaloacetate shuttle
   oxaloacetate (m328) + (S)-malate (m799) <=> oxaloacetate (m333) + (S)-malate (m539)  (cytoplasm)